One subsystem of NbombycisCQ1 (maureencarey/paradigm), a genome-scale metabolic model of an organism or community that the file does not name: 7 reactions and 5 genes.
The model file names no subsystems; reactions are grouped by the subsystem or pathway that their identifiers have in BiGG, VMH, KEGG or MetaCyc, so a group may be only a fragment of its pathway.

- AMP + Inorganic triphosphate -> ADP + Diphosphate in the cytoplasm. Adenylate kinase (Inorganic triphosphate) (EC 2.7.4.3), encoded by NBO_14g0009-t26_1-p1 or NBO_38g0031-t26_1-p1.
- DATP + H2O -> DADP + H+ + Phosphate in the cytoplasm. NTP2, encoded by NBO_360g0008-t26_1-p1.
- DTTP + H2O -> DTDP + H+ + Phosphate in the cytoplasm. DTTP nucleotidohydrolase (EC 3.6.1.39, 3.6.1.5), encoded by NBO_360g0008-t26_1-p1.
- 5-Methylcytosine + H2O + H+ -> Ammonium + Thymine in the cytoplasm. 5-Methylcytosine aminohydrolase (EC 3.5.4.1), encoded by NBO_24g0007-t26_1-p1.
- DUTP + H2O -> DUDP + H+ + Phosphate in the cytoplasm. NTP8 (EC 3.6.1.39, 3.6.1.15), encoded by NBO_360g0008-t26_1-p1.
- ATP + Ammonium + UTP -> ADP + CTP + 2 H+ + Phosphate in the cytoplasm. CTP synthase  NH3 (EC 6.3.4.2), encoded by NBO_20g0003-t26_1-p1.
- DCTP + H2O -> DCDP + H+ + Phosphate in the cytoplasm. NTP6 (EC 3.6.1.15), encoded by NBO_360g0008-t26_1-p1.

Subsystem: Nucleotide Metabolism